One subsystem of AGORA2 Escherichia coli LT 68, a genome-scale metabolic model of Escherichia coli LT 68, version 2.01: 191 reactions and 31 genes (part 2 of 2).

reaction | equation | compartment | EC | gene rule | PMID
anteisoheptadecanoyl-Phosphatidylglycerophosphate phosphohydrolase | Water + Phosphatidylglycerophosphate (14-methyl-hexadecanoyl, anteiso-C17) -> Phosphatidylglycerol (14-methyl-hexadecanoyl, anteiso-C17) + hydrogenphosphate | cytosol | 3.1.3.27 | ECLT68_4564 or ECLT68_3015 | -
anteisoheptadecanoyl-CDPdiacylglycerol-serine O-phosphatidyltransferase | CDP-1,2-dianteisoheptadecanoylglycerol (14-methyl-hexadecanoyl, anteiso-C17) + L-serine -> CMP + proton + Phosphatidylserine (14-methyl-hexadecanoyl, anteiso-C17) | cytosol | 2.7.8.8 | ECLT68_2510 | -
anteisoheptadecanoyl-phosphatidylserine decarboxylase | proton + Phosphatidylserine (14-methyl-hexadecanoyl, anteiso-C17) -> Carbon dioxide + Phosphatidylethanolamine (14-methyl-hexadecanoyl, anteiso-C17) | cytosol | 4.1.1.65 | ECLT68_3800 | -
isotetradecanoyl-glycerol-3-phosphate O-acyltransferase | Glycerol 3-phosphate + proton + fa1coa,Iso-C14:0 CoA Isotetradecanoyl-CoA -> 1-isotetradecanoyl-sn-glycerol 3-phosphate (12-methyl-tridecanoyl, iso-C14) + Coenzyme A | cytosol | 2.3.1.15 | ECLT68_0880 or (ECLT68_0074 and ECLT68_2014) | -
isotetradecanoyl-1-acylglycerol-3-phosphate O-acyltransferase | 1-isotetradecanoyl-sn-glycerol 3-phosphate (12-methyl-tridecanoyl, iso-C14) + fa1coa,Iso-C14:0 CoA Isotetradecanoyl-CoA -> Coenzyme A + proton + 1,2-diisotetradecanoyl-sn-glycerol 3-phosphate (12-methyl-tridecanoyl, iso-C14) | cytosol | 2.3.1.51 | ECLT68_2057 | -
isotetradecanoyl-phosphatidate cytidylyltransferase | CTP + proton + 1,2-diisotetradecanoyl-sn-glycerol 3-phosphate (12-methyl-tridecanoyl, iso-C14) -> CDP-1,2-diisotetradecanoylglycerol (12-methyl-tridecanoyl, iso-C14) + Diphosphate | cytosol | 2.7.7.41 | ECLT68_4281 or ECLT68_4280 or ECLT68_2630 or ECLT68_2631 | -
isotetradecanoyl-CDPdiacylglycerolsn-glycerol-3-phosphate 3-phosphatidyltransferase | CDP-1,2-diisotetradecanoylglycerol (12-methyl-tridecanoyl, iso-C14) + Glycerol 3-phosphate -> CMP + proton + Phosphatidylglycerophosphate (12-methyltridecanoyl, iso-C14) | cytosol | 2.7.8.5 | ECLT68_2632 or ECLT68_0733 | -
isotetradecanoyl-Phosphatidylglycerophosphate phosphohydrolase | Water + Phosphatidylglycerophosphate (12-methyltridecanoyl, iso-C14) -> Phosphatidylglycerol (12-methyltridecanoyl, iso-C14) + hydrogenphosphate | cytosol | 3.1.3.27 | ECLT68_4564 or ECLT68_3015 | -
isotetradecanoyl-CDPdiacylglycerol-serine O-phosphatidyltransferase | CDP-1,2-diisotetradecanoylglycerol (12-methyl-tridecanoyl, iso-C14) + L-serine -> CMP + proton + Phosphatidylserine (12-methyl-tridecanoyl, iso-C14) | cytosol | 2.7.8.8 | ECLT68_2510 | -
isotetradecanoyl-phosphatidylserine decarboxylase | proton + Phosphatidylserine (12-methyl-tridecanoyl, iso-C14) -> Carbon dioxide + Phosphatidylethanolamine (12-methyl-tridecanoyl, iso-C14) | cytosol | 4.1.1.65 | ECLT68_3800 | -
isopentadecanoyl-glycerol-3-phosphate O-acyltransferase | Glycerol 3-phosphate + proton + fa3coa,Iso-C15:0 CoA Isopentadecanoyl-CoA -> 1-isopentadecanoyl-sn-glycerol 3-phosphate (13-methyl-tetradecanoyl, iso-C15) + Coenzyme A | cytosol | 2.3.1.15 | ECLT68_0880 or (ECLT68_0074 and ECLT68_2014) | -
isopentadecanoyl-1-acylglycerol-3-phosphate O-acyltransferase | 1-isopentadecanoyl-sn-glycerol 3-phosphate (13-methyl-tetradecanoyl, iso-C15) + fa3coa,Iso-C15:0 CoA Isopentadecanoyl-CoA -> Coenzyme A + proton + 1,2-diisopentadecanoyl-sn-glycerol 3-phosphate (13-methyl-tetradecanoyl, iso-C15) | cytosol | 2.3.1.51 | ECLT68_2057 | -
isopentadecanoyl-phosphatidate cytidylyltransferase | CTP + proton + 1,2-diisopentadecanoyl-sn-glycerol 3-phosphate (13-methyl-tetradecanoyl, iso-C15) -> CDP-1,2-diisopentadecanoylglycerol (13-methyl-tetradecanoyl, iso-C15) + Diphosphate | cytosol | 2.7.7.41 | ECLT68_2631 or ECLT68_4281 or ECLT68_4280 or ECLT68_2630 | -
isopentadecanoyl-CDPdiacylglycerolsn-glycerol-3-phosphate 3-phosphatidyltransferase | CDP-1,2-diisopentadecanoylglycerol (13-methyl-tetradecanoyl, iso-C15) + Glycerol 3-phosphate -> CMP + proton + Phosphatidylglycerophosphate (13-methyltetradecanoyl, iso-C15) | cytosol | 2.7.8.5 | ECLT68_0733 or ECLT68_2632 | -
isopentadecanoyl-Phosphatidylglycerophosphate phosphohydrolase | Water + Phosphatidylglycerophosphate (13-methyltetradecanoyl, iso-C15) -> Phosphatidylglycerol (13-methyltetradecanoyl, iso-C15) + hydrogenphosphate | cytosol | 3.1.3.27 | ECLT68_4564 or ECLT68_3015 | -
isopentadecanoyl-CDPdiacylglycerol-serine O-phosphatidyltransferase | CDP-1,2-diisopentadecanoylglycerol (13-methyl-tetradecanoyl, iso-C15) + L-serine -> CMP + proton + Phosphatidylserine (13-methyl-tetradecanoyl, iso-C15) | cytosol | 2.7.8.8 | ECLT68_2510 | -
isopentadecanoyl-phosphatidylserine decarboxylase | proton + Phosphatidylserine (13-methyl-tetradecanoyl, iso-C15) -> Carbon dioxide + Phosphatidylethanolamine (13-methyl-tetradecanoyl, iso-C15) | cytosol | 4.1.1.65 | ECLT68_3800 | -
isohexadecanoyl-glycerol-3-phosphate O-acyltransferase | Glycerol 3-phosphate + proton + fa6coa,Iso-C16:0 CoA Isohexadecanoyl-CoA -> 1-isohexadecanoyl-sn-glycerol 3-phosphate (14-methyl-pentadecanoyl, iso-C16) + Coenzyme A | cytosol | 2.3.1.15 | ECLT68_0880 or (ECLT68_2014 and ECLT68_0074) | -
isohexadecanoyl-1-acylglycerol-3-phosphate O-acyltransferase | 1-isohexadecanoyl-sn-glycerol 3-phosphate (14-methyl-pentadecanoyl, iso-C16) + fa6coa,Iso-C16:0 CoA Isohexadecanoyl-CoA -> Coenzyme A + proton + 1,2-diisohexadecanoyl-sn-glycerol 3-phosphate (14-methyl-pentadecanoyl, iso-C16) | cytosol | 2.3.1.51 | ECLT68_2057 | -
isohexadecanoyl-phosphatidate cytidylyltransferase | CTP + proton + 1,2-diisohexadecanoyl-sn-glycerol 3-phosphate (14-methyl-pentadecanoyl, iso-C16) -> CDP-1,2-diisohexadecanoylglycerol (14-methyl-pentadecanoyl, iso-C16) + Diphosphate | cytosol | 2.7.7.41 | ECLT68_2631 or ECLT68_2630 or ECLT68_4280 or ECLT68_4281 | -
isohexadecanoyl-CDPdiacylglycerolsn-glycerol-3-phosphate 3-phosphatidyltransferase | CDP-1,2-diisohexadecanoylglycerol (14-methyl-pentadecanoyl, iso-C16) + Glycerol 3-phosphate -> CMP + proton + Phosphatidylglycerophosphate (14-methylpentadecanoyl, iso-C16) | cytosol | 2.7.8.5 | ECLT68_2632 or ECLT68_0733 | -
isohexadecanoyl-Phosphatidylglycerophosphate phosphohydrolase | Water + Phosphatidylglycerophosphate (14-methylpentadecanoyl, iso-C16) -> Phosphatidylglycerol (14-methylpentadecanoyl, iso-C16) + hydrogenphosphate | cytosol | 3.1.3.27 | ECLT68_4564 or ECLT68_3015 | -
isohexadecanoyl-CDPdiacylglycerol-serine O-phosphatidyltransferase | CDP-1,2-diisohexadecanoylglycerol (14-methyl-pentadecanoyl, iso-C16) + L-serine -> CMP + proton + Phosphatidylserine (14-methyl-pentadecanoyl, iso-C16) | cytosol | 2.7.8.8 | ECLT68_2510 | -
isohexadecanoyl-phosphatidylserine decarboxylase | proton + Phosphatidylserine (14-methyl-pentadecanoyl, iso-C16) -> Carbon dioxide + Phosphatidylethanolamine (14-methyl-pentadecanoyl, iso-C16) | cytosol | 4.1.1.65 | ECLT68_3800 | -
isoheptadecanoyl-glycerol-3-phosphate O-acyltransferase | Glycerol 3-phosphate + fa11coa, Iso-C17:0 CoA Isoheptadecanoyl-CoA -> 1-isoheptadecanoyl-sn-glycerol 3-phosphate (15-methyl-hexadecanoyl, iso-C17) + Coenzyme A | cytosol | 2.3.1.15 | ECLT68_0880 or (ECLT68_2014 and ECLT68_0074) | -
isoheptadecanoyl-1-acylglycerol-3-phosphate O-acyltransferase | 1-isoheptadecanoyl-sn-glycerol 3-phosphate (15-methyl-hexadecanoyl, iso-C17) + fa11coa, Iso-C17:0 CoA Isoheptadecanoyl-CoA -> Coenzyme A + 1,2-diisoheptadecanoyl-sn-glycerol 3-phosphate (15-methyl-hexadecanoyl, iso-C17) | cytosol | 2.3.1.51 | ECLT68_2057 | -
isoheptadecanoyl-phosphatidate cytidylyltransferase | CTP + proton + 1,2-diisoheptadecanoyl-sn-glycerol 3-phosphate (15-methyl-hexadecanoyl, iso-C17) -> CDP-1,2-diisoheptadecanoylglycerol (15-methyl-hexadecanoyl, iso-C17) + Diphosphate | cytosol | 2.7.7.41 | ECLT68_2631 or ECLT68_4281 or ECLT68_2630 or ECLT68_4280 | -
isoheptadecanoyl-CDPdiacylglycerolsn-glycerol-3-phosphate 3-phosphatidyltransferase | CDP-1,2-diisoheptadecanoylglycerol (15-methyl-hexadecanoyl, iso-C17) + Glycerol 3-phosphate -> CMP + proton + Phosphatidylglycerophosphate (15-methyl-hexadecanoyl, iso-C17) | cytosol | 2.7.8.5 | ECLT68_2632 or ECLT68_0733 | -
isoheptadecanoyl-Phosphatidylglycerophosphate phosphohydrolase | Water + Phosphatidylglycerophosphate (15-methyl-hexadecanoyl, iso-C17) -> Phosphatidylglycerol (15-methyl-hexadecanoyl, iso-C17) + hydrogenphosphate | cytosol | 3.1.3.27 | ECLT68_4564 or ECLT68_3015 | -
isoheptadecanoyl-CDPdiacylglycerol-serine O-phosphatidyltransferase | CDP-1,2-diisoheptadecanoylglycerol (15-methyl-hexadecanoyl, iso-C17) + L-serine -> CMP + proton + Phosphatidylserine (15-methyl-hexadecanoyl, iso-C17) | cytosol | 2.7.8.8 | ECLT68_2510 | -
isoheptadecanoyl-phosphatidylserine decarboxylase | proton + Phosphatidylserine (15-methyl-hexadecanoyl, iso-C17) -> Carbon dioxide + Phosphatidylethanolamine (15-methyl-hexadecanoyl, iso-C17) | cytosol | 4.1.1.65 | ECLT68_3800 | -
glycerol-3-phosphate cytidylyltransferase | CTP + Glycerol 3-phosphate + proton -> CDPglycerol + Diphosphate | cytosol | 2.7.7.39 | ECLT68_4375 | -
Glycerol-3-Phosphate Dehydrogenase (NAD) | Glycerol 3-phosphate + Nicotinamide adenine dinucleotide <-> Dihydroxyacetone phosphate + proton + Nicotinamide adenine dinucleotide - reduced | cytosol | 1.1.1.94 | ECLT68_1491 | -
Alkaline Phosphatase | Dihydroxyacetone phosphate + Water -> glycerone + hydrogenphosphate | cytosol | 3.1.3.1 | ECLT68_4526 | -
glycerol-3-phosphate dehydrogenase (NADP) | Glycerol 3-phosphate + Nicotinamide adenine dinucleotide phosphate -> Dihydroxyacetone phosphate + proton + Nicotinamide adenine dinucleotide phosphate - reduced | cytosol | 1.1.1.94 | ECLT68_1491 | -
glycerol-3-phosphate dehydrogenase (ubiquinone-8) | Glycerol 3-phosphate + Ubiquinone-8 -> Dihydroxyacetone phosphate + Ubiquinol-8 | cytosol | 1.1.99.5 | ECLT68_1273 or (ECLT68_3562 and ECLT68_3563) | -
glycerol-3-phosphate dehydrogenase (menaquinone-8) | Glycerol 3-phosphate + Menaquinone 8 -> Dihydroxyacetone phosphate + Menaquinol 8 | cytosol | 1.1.99.5 | ECLT68_1273 or (ECLT68_3563 and ECLT68_3562) | -
glycerol-3-phosphate dehydrogenase (demethylmenaquinone-8) | 2-Demethylmenaquinone 8 + Glycerol 3-phosphate -> 2-Demethylmenaquinol 8 + Dihydroxyacetone phosphate | cytosol | 1.1.99.5 | ECLT68_1273 or (ECLT68_3563 and ECLT68_3562) | -
glycerol 3 phosphate dehydrogenase FAD irreversible | Flavin adenine dinucleotide oxidized + Glycerol 3-phosphate -> Dihydroxyacetone phosphate + Flavin adenine dinucleotide reduced | cytosol | - | ECLT68_3563 or ECLT68_1273 or ECLT68_3562 | -
Phosphatidylserine syntase (n-C14:0) | CDP-1,2-ditetradecanoylglycerol + L-serine -> CMP + proton + phosphatidylserine (ditetradecanoyl, n-C14:0) | cytosol | 2.7.8.8 | ECLT68_2510 | -
Phosphatidylserine decarboxylase (n-C14:0) | proton + phosphatidylserine (ditetradecanoyl, n-C14:0) -> Carbon dioxide + phosphatidylethanolamine (ditetradecanoyl, n-C14:0) | cytosol | 4.1.1.65 | ECLT68_3800 | -
6-carboxyhexanoate-CoA ligase | ATP + Coenzyme A + Pimelate -> AMP + Pimeloyl-CoA + Diphosphate | cytosol | 6.2.1.14 | - | -
diacylglycerol kinase (n-C12:0) | 1,2-Diacyl-sn-glycerol (didodecanoyl, n-C12:0) + ATP -> ADP + proton + 1,2-didodecanoyl-sn-glycerol 3-phosphate | cytosol | 2.7.1.107 | ECLT68_0879 | -
diacylglycerol kinase (n-C14:0) | 1,2-Diacyl-sn-glycerol (ditetradecanoyl, n-C14:0) + ATP -> ADP + proton + 1,2-ditetradecanoyl-sn-glycerol 3-phosphate | cytosol | 2.7.1.107 | ECLT68_0879 | -
diacylglycerol kinase (n-C14:1) | 1,2-Diacyl-sn-glycerol (ditetradec-7-enoyl, n-C14:1) + ATP -> ADP + proton + 1,2-ditetradec-7-enoyl-sn-glycerol 3-phosphate | cytosol | 2.7.1.107 | ECLT68_0879 | -
diacylglycerol kinase (n-C16:0) | 1,2-Diacyl-sn-glycerol (dihexadecanoyl, n-C16:0) + ATP -> ADP + proton + 1,2-dihexadecanoyl-sn-glycerol 3-phosphate | cytosol | 2.7.1.107 | ECLT68_0879 | -
diacylglycerol kinase (n-C16:1) | 1,2-Diacyl-sn-glycerol (dihexadec-9-enoyl, n-C16:1) + ATP -> ADP + proton + 1,2-dihexadec-9-enoyl-sn-glycerol 3-phosphate | cytosol | 2.7.1.107 | ECLT68_0879 | -
diacylglycerol kinase (n-C18:0) | 1,2-Diacyl-sn-glycerol (dioctadecanoyl, n-C18:0) + ATP -> ADP + proton + 1,2-dioctadecanoyl-sn-glycerol 3-phosphate | cytosol | 2.7.1.107 | ECLT68_0879 | -
diacylglycerol kinase (n-C18:1) | 1,2-Diacyl-sn-glycerol (dioctadec-11-enoyl, n-C18:1) + ATP -> ADP + proton + 1,2-dioctadec-11-enoyl-sn-glycerol 3-phosphate | cytosol | 2.7.1.107 | ECLT68_0879 | -
Glycerophosphodiester Phosphodiesterase (Glycerophosphocholine) | sn-Glycero-3-phosphocholine + Water -> Choline + Glycerol 3-phosphate + proton | cytosol | 3.1.4.2, 3.1.4.46 | ECLT68_1298 or ECLT68_3559 | -
anteisoheptadecanoyl-Diacylglycerol kinase | 1,2-Dianteisoheptadecanoyl-sn-glycerol + ATP -> ADP + proton + 1,2-dianteisoheptadecanoyl-sn-glycerol 3-phosphate (14-methyl-hexadecanoyl, anteiso-C17) | cytosol | 2.7.1.107 | ECLT68_0879 | -
anteisopentadecanoyl-Diacylglycerol kinase | 1,2-Dianteisopentadecanoyl-sn-glycerol + ATP -> ADP + proton + 1,2-dianteisopentadecanoyl-sn-glycerol 3-phosphate (12-methyl-tetradecanoyl, anteiso-C15) | cytosol | 2.7.1.107 | ECLT68_0879 | -
isoheptadecanoyl-Diacylglycerol kinase | 1,2-Diisoheptadecanoyl-sn-glycerol + ATP -> ADP + proton + 1,2-diisoheptadecanoyl-sn-glycerol 3-phosphate (15-methyl-hexadecanoyl, iso-C17) | cytosol | 2.7.1.107 | ECLT68_0879 | -
isohexadecanoyl-Diacylglycerol kinase | 1,2-Diisohexadecanoyl-sn-glycerol + ATP -> ADP + proton + 1,2-diisohexadecanoyl-sn-glycerol 3-phosphate (14-methyl-pentadecanoyl, iso-C16) | cytosol | 2.7.1.107 | ECLT68_0879 | -
isopentadecanoyl-Diacylglycerol kinase | 1,2-Diisopentadecanoyl-sn-glycerol + ATP -> ADP + proton + 1,2-diisopentadecanoyl-sn-glycerol 3-phosphate (13-methyl-tetradecanoyl, iso-C15) | cytosol | 2.7.1.107 | ECLT68_0879 | -
isotetradecanoyl-Diacylglycerol kinase | 1,2-Diisotetradecanoyl-sn-glycerol + ATP -> ADP + proton + 1,2-diisotetradecanoyl-sn-glycerol 3-phosphate (12-methyl-tridecanoyl, iso-C14) | cytosol | 2.7.1.107 | ECLT68_0879 | -
Lysophospholipase L1 (2-acylglycerophosphoethanolamine, n-C12:0) | 1-Acyl-sn-glycero-3-phosphoethanolamine (n-C12:0) + Water -> laurate + sn-Glycero-3-phosphoethanolamine + proton | cytosol | 3.1.1.5 | ECLT68_1747 | -
Glycerophosphodiester phosphodiesterase (Glycerophosphoethanolamine) | sn-Glycero-3-phosphoethanolamine + Water -> Ethanolamine + Glycerol 3-phosphate + proton | cytosol | 3.1.4.46 | ECLT68_1298 or ECLT68_3559 | -
Lysophospholipase L1 (2-acylglycerophosphoethanolamine, n-C14:0) | 1-Acyl-sn-glycero-3-phosphoethanolamine (n-C14:0) + Water -> sn-Glycero-3-phosphoethanolamine + proton + tetradecanoate (n-C14:0) | cytosol | 3.1.1.5 | ECLT68_1747 | -
Lysophospholipase L1 (2-acylglycerophosphoethanolamine, n-C14:1) | 1-Acyl-sn-glycero-3-phosphoethanolamine (n-C14:1) + Water -> sn-Glycero-3-phosphoethanolamine + proton + tetradecenoate (n-C14:1) | cytosol | 3.1.1.5 | ECLT68_1747 | -
Lysophospholipase L1 (2-acylglycerophosphoethanolamine, n-C16:0) | 1-Acyl-sn-glycero-3-phosphoethanolamine (n-C16:0) + Water -> sn-Glycero-3-phosphoethanolamine + proton + Hexadecanoate (n-C16:0) | cytosol | 3.1.1.5 | ECLT68_1747 | -
Lysophospholipase L1 (2-acylglycerophosphoethanolamine, n-C16:1) | 1-Acyl-sn-glycero-3-phosphoethanolamine (n-C16:1) + Water -> sn-Glycero-3-phosphoethanolamine + proton + Hexadecenoate (n-C16:1) | cytosol | 3.1.1.5 | ECLT68_1747 | -
Lysophospholipase L1 (2-acylglycerophosphoethanolamine, n-C18:0) | 1-Acyl-sn-glycero-3-phosphoethanolamine (n-C18:0) + Water -> sn-Glycero-3-phosphoethanolamine + proton + octadecanoate (n-C18:0) | cytosol | 3.1.1.5 | ECLT68_1747 | -
Lysophospholipase L1 (2-acylglycerophosphoethanolamine, n-C18:1) | 1-Acyl-sn-glycero-3-phosphoethanolamine (n-C18:1) + Water -> sn-Glycero-3-phosphoethanolamine + proton + octadecenoate (n-C18:1) | cytosol | 3.1.1.5 | ECLT68_1747 | -
Lysophospholipase L1 (2-acylglycerophosphoglycerol, n-C12:0) | 1-Acyl-sn-glycero-3-phosphoglycerol (n-C12:0) + Water -> laurate + Glycerophosphoglycerol + proton | cytosol | 3.1.1.5 | ECLT68_1747 | -
Glycerophosphodiester phosphodiesterase (Glycerophosphoglycerol) | Glycerophosphoglycerol + Water -> Glycerol 3-phosphate + Glycerol + proton | cytosol | 3.1.4.46 | ECLT68_1298 or ECLT68_3559 | -
Lysophospholipase L1 (2-acylglycerophosphoglycerol, n-C14:0) | 1-Acyl-sn-glycero-3-phosphoglycerol (n-C14:0) + Water -> Glycerophosphoglycerol + proton + tetradecanoate (n-C14:0) | cytosol | 3.1.1.5 | ECLT68_1747 | -
Lysophospholipase L1 (2-acylglycerophosphoglycerol, n-C14:1) | 1-Acyl-sn-glycero-3-phosphoglycerol (n-C14:1) + Water -> Glycerophosphoglycerol + proton + tetradecenoate (n-C14:1) | cytosol | 3.1.1.5 | ECLT68_1747 | -
Lysophospholipase L1 (2-acylglycerophosphoglycerol, n-C16:0) | 1-Acyl-sn-glycero-3-phosphoglycerol (n-C16:0) + Water -> Glycerophosphoglycerol + proton + Hexadecanoate (n-C16:0) | cytosol | 3.1.1.5 | ECLT68_1747 | -
Lysophospholipase L1 (2-acylglycerophosphoglycerol, n-C16:1) | 1-Acyl-sn-glycero-3-phosphoglycerol (n-C16:1) + Water -> Glycerophosphoglycerol + proton + Hexadecenoate (n-C16:1) | cytosol | 3.1.1.5 | ECLT68_1747 | -
Lysophospholipase L1 (2-acylglycerophosphoglycerol, n-C18:0) | 1-Acyl-sn-glycero-3-phosphoglycerol (n-C18:0) + Water -> Glycerophosphoglycerol + proton + octadecanoate (n-C18:0) | cytosol | 3.1.1.5 | ECLT68_1747 | -
Lysophospholipase L1 (2-acylglycerophosphoglycerol, n-C18:1) | 1-Acyl-sn-glycero-3-phosphoglycerol (n-C18:1) + Water -> Glycerophosphoglycerol + proton + octadecenoate (n-C18:1) | cytosol | 3.1.1.5 | ECLT68_1747 | -
Lysophospholipase L2 (2-acylglycerophosphotidate, n-C12:0) | 2-dodecanoyl-sn-glycerol 3-phosphate + Water -> laurate + Glycerol 3-phosphate + 2 proton | cytosol | 3.1.1.5 | ECLT68_1747 | -
Lysophospholipase L2 (2-acylglycerophosphotidate, n-C14:0) | 2-tetradecanoyl-sn-glycerol 3-phosphate + Water -> Glycerol 3-phosphate + 2 proton + tetradecanoate (n-C14:0) | cytosol | 3.1.1.5 | ECLT68_1747 | -
Lysophospholipase L2 (2-acylglycerophosphotidate, n-C14:1) | 2-tetradec-7-enoyl-sn-glycerol 3-phosphate + Water -> Glycerol 3-phosphate + 2 proton + tetradecenoate (n-C14:1) | cytosol | 3.1.1.5 | ECLT68_1747 | -
Lysophospholipase L2 (2-acylglycerophosphotidate, n-C16:0) | 2-hexadecanoyl-sn-glycerol 3-phosphate + Water -> Glycerol 3-phosphate + 2 proton + Hexadecanoate (n-C16:0) | cytosol | 3.1.1.5 | ECLT68_1747 | -
Lysophospholipase L2 (2-acylglycerophosphotidate, n-C16:1) | 2-hexadec-9-enoyl-sn-glycerol 3-phosphate + Water -> Glycerol 3-phosphate + 2 proton + Hexadecenoate (n-C16:1) | cytosol | 3.1.1.5 | ECLT68_1747 | -
Lysophospholipase L2 (2-acylglycerophosphotidate, n-C18:0) | 2-octadecanoyl-sn-glycerol 3-phosphate + Water -> Glycerol 3-phosphate + 2 proton + octadecanoate (n-C18:0) | cytosol | 3.1.1.5 | ECLT68_1747 | -
Lysophospholipase L2 (2-acylglycerophosphotidate, n-C18:1) | 2-octadec-11-enoyl-sn-glycerol 3-phosphate + Water -> Glycerol 3-phosphate + 2 proton + octadecenoate (n-C18:1) | cytosol | 3.1.1.5 | ECLT68_1747 | -
Lysophospholipase L2 (2-acylglycerophosphoethanolamine, n-C12:0) | 2-Acyl-sn-glycero-3-phosphoethanolamine (n-C12:0) + Water -> laurate + sn-Glycero-3-phosphoethanolamine + proton | cytosol | 3.1.1.5 | ECLT68_1747 | -
Lysophospholipase L2 (2-acylglycerophosphoethanolamine, n-C14:0) | 2-Acyl-sn-glycero-3-phosphoethanolamine (n-C14:0) + Water -> sn-Glycero-3-phosphoethanolamine + proton + tetradecanoate (n-C14:0) | cytosol | 3.1.1.5 | ECLT68_1747 | -
Lysophospholipase L2 (2-acylglycerophosphoethanolamine, n-C14:1) | 2-Acyl-sn-glycero-3-phosphoethanolamine (n-C14:1) + Water -> sn-Glycero-3-phosphoethanolamine + proton + tetradecenoate (n-C14:1) | cytosol | 3.1.1.5 | ECLT68_1747 | -
Lysophospholipase L2 (2-acylglycerophosphoethanolamine, n-C16:0) | 2-Acyl-sn-glycero-3-phosphoethanolamine (n-C16:0) + Water -> sn-Glycero-3-phosphoethanolamine + proton + Hexadecanoate (n-C16:0) | cytosol | 3.1.1.5 | ECLT68_1747 | -
Lysophospholipase L2 (2-acylglycerophosphoethanolamine, n-C16:1) | 2-Acyl-sn-glycero-3-phosphoethanolamine (n-C16:1) + Water -> sn-Glycero-3-phosphoethanolamine + proton + Hexadecenoate (n-C16:1) | cytosol | 3.1.1.5 | ECLT68_1747 | -
Lysophospholipase L2 (2-acylglycerophosphoethanolamine, n-C18:0) | 2-Acyl-sn-glycero-3-phosphoethanolamine (n-C18:0) + Water -> sn-Glycero-3-phosphoethanolamine + proton + octadecanoate (n-C18:0) | cytosol | 3.1.1.5 | ECLT68_1747 | -
Lysophospholipase L2 (2-acylglycerophosphoethanolamine, n-C18:1) | 2-Acyl-sn-glycero-3-phosphoethanolamine (n-C18:1) + Water -> sn-Glycero-3-phosphoethanolamine + proton + octadecenoate (n-C18:1) | cytosol | 3.1.1.5 | ECLT68_1747 | -
Lysophospholipase L2 (2-acylglycerophosphoglycerol, n-C12:0) | 2-Acyl-sn-glycero-3-phosphoglycerol (n-C12:0) + Water -> laurate + Glycerophosphoglycerol + proton | cytosol | 3.1.1.5 | ECLT68_1747 | -
Lysophospholipase L2 (2-acylglycerophosphoglycerol, n-C14:0) | 2-Acyl-sn-glycero-3-phosphoglycerol (n-C14:0) + Water -> Glycerophosphoglycerol + proton + tetradecanoate (n-C14:0) | cytosol | 3.1.1.5 | ECLT68_1747 | -
Lysophospholipase L2 (2-acylglycerophosphoglycerol, n-C14:1) | 2-Acyl-sn-glycero-3-phosphoglycerol (n-C14:1) + Water -> Glycerophosphoglycerol + proton + tetradecenoate (n-C14:1) | cytosol | 3.1.1.5 | ECLT68_1747 | -
Lysophospholipase L2 (2-acylglycerophosphoglycerol, n-C16:0) | 2-Acyl-sn-glycero-3-phosphoglycerol (n-C16:0) + Water -> Glycerophosphoglycerol + proton + Hexadecanoate (n-C16:0) | cytosol | 3.1.1.5 | ECLT68_1747 | -
Lysophospholipase L2 (2-acylglycerophosphoglycerol, n-C16:1) | 2-Acyl-sn-glycero-3-phosphoglycerol (n-C16:1) + Water -> Glycerophosphoglycerol + proton + Hexadecenoate (n-C16:1) | cytosol | 3.1.1.5 | ECLT68_1747 | -
Lysophospholipase L2 (2-acylglycerophosphoglycerol, n-C18:0) | 2-Acyl-sn-glycero-3-phosphoglycerol (n-C18:0) + Water -> Glycerophosphoglycerol + proton + octadecanoate (n-C18:0) | cytosol | 3.1.1.5 | ECLT68_1747 | -
Lysophospholipase L2 (2-acylglycerophosphoglycerol, n-C18:1) | 2-Acyl-sn-glycero-3-phosphoglycerol (n-C18:1) + Water -> Glycerophosphoglycerol + proton + octadecenoate (n-C18:1) | cytosol | 3.1.1.5 | ECLT68_1747 | -

Subsystem: Glycerophospholipid metabolism